One subsystem of KBase model GCF_000011445.1, a genome-scale metabolic model of Mycoplasma mycoides subsp. mycoides SC str. PG1: 3 reactions.
The model file names no subsystems; reactions are grouped by the subsystem or pathway that their identifiers have in BiGG, VMH, KEGG or MetaCyc, so a group may be only a fragment of its pathway.

1. Undecaprenyl-diphosphate phosphohydrolase, EC 3.6.1.27
   H2O + Bactoprenyl diphosphate → Phosphate + 2 H+ + Undecaprenylphosphate  (cytosol)

2. UDP-N-acetylmuramoyl-L-alanyl-gamma-D-glutamyl-meso-2,6-diaminopimeloyl-D-alanyl-D-alanine:undecaprenyl-phosphate phospho-N-acetylmuramoyl-pentapeptide-transferase, EC 2.7.8.13
   Undecaprenylphosphate + UDP-N-acetylmuramoyl-L-alanyl-D-glutamyl-6-carboxy-L-lysyl-D-alanyl- D-alanine → UMP + Undecaprenyl-diphospho-N-acetylmuramoyl-L-alanyl-D-glutamyl-meso-2-6-diaminopimeloyl-D-alanyl-D-alanine  (cytosol)

3. UDP-N-acetyl-D-glucosamine:undecaprenyl-diphospho-N-acetylmuramoyl-L-alanyl-gamma-D-glutamyl-meso-2,6-diaminopimeloyl-D-alanyl-D-alanine 4-beta-N-acetylglucosaminlytransferase, EC 2.4.1.227
   UDP-N-acetylglucosamine + Undecaprenyl-diphospho-N-acetylmuramoyl-L-alanyl-D-glutamyl-meso-2-6-diaminopimeloyl-D-alanyl-D-alanine → UDP + Undecaprenyl-diphospho-N-acetylmuramoyl--N-acetylglucosamine-L-ala-D-glu-meso-2-6-diaminopimeloyl-D-ala-D-ala  (cytosol)

Subsystem: Peptidoglycan biosynthesis